Path2Models BMID000000141915: Caprolactam degradation
Organism: Lactobacillus plantarum (strain JDM1)
1 reaction and 1 gene.
The model assigns no subsystems; reactions are grouped by the KEGG pathway of their KEGG reaction, so a group may be only a fragment of its pathway. Arrows are two-way because the pipeline did not curate directions.

- H(+) + NADH(2-) + cyclohexanone <-> cyclohexanol + NAD(+) in the intracellular. cyclohexanol:NAD+ oxidoreductase (EC 1.1.1.1, 1.1.1.163, 1.1.1.243, 1.1.1.245, 1.1.1.90), encoded by JDM1_2435.